Organism: Mus musculus
Category: Metabolite Pathway / Metabolic

Description
A triglyceride (TG, triacylglycerol, TAG, or triacylglyceride) is an ester derived from glycerol and three fatty acids. Triglycerides are the main constituents of body fat in humans and other animals, as well as vegetable fat. They are also present in the blood to enable the bidirectional transference of adipose fat and blood glucose from the liver, and are a major component of human skin oils. (Wikipedia) De novo biosynthesis of triglycerides is also known as the phosphatidic acid pathway, and it is mainly associated with the liver and adipose tissue. All membrane-localized enzymes are coloured dark green in the image. First, dihydroxyacetone phosphate (or glycerone phosphate) from glycolysis is used by the cytosolic enzyme glycerol-3-phosphate dehydrogenase [NAD(+)] to synthesize sn-glycerol 3-phosphate. Second, the mitochondrial outer membrane enzyme glycerol-3-phosphate acyltransferase esterifies an acyl-group to the sn-1 position of sn-glycerol 3-phosphate to form 1-acyl-sn-glycerol 3-phosphate (lysophosphatidic acid or LPA). The next three steps are localized to the endoplasmic reticulum membrane. The enzyme 1-acyl-sn-glycerol-3-phosphate acyltransferase converts LPA into phosphatidic acid (1,2-diacyl-sn-glycerol 3-phosphate) by esterifying an acyl-group to the sn-2 position of the glycerol backbone. Next, magnesium-dependent phosphatidate phosphatase catalyzes the conversion of phosphatidic acid into diacylglycerol. Last, the enzyme diacylglycerol O-acyltransferase synthesizes triacylglycerol from diacylglycerol and a fatty acyl-CoA.

Reactions among these elements
1. Dihydroxyacetone phosphate + NADH => Glycerol 3-phosphate + NAD; catalyst: Glycerol-3-phosphate dehydrogenase [NAD(+)], cytoplasmic (Gpd1)
2. Isotetracosanoyl-CoA + Glycerol 3-phosphate => Coenzyme A + LysoPA(i-24:0/0:0); catalyst: Glycerol-3-phosphate acyltransferase (Gpam)
3. LysoPA(i-24:0/0:0) + Anteisoheneicosanoyl-CoA => Coenzyme A + PA(i-24:0/a-21:0); catalyst: 1-Acyl-sn-glycerol-3-phosphate acyltransferase
4. PA(i-24:0/a-21:0) + Water => DG(i-24:0/a-21:0/0:0) + Phosphate; catalyst: Phosphatidate phosphatase
5. DG(i-24:0/a-21:0/0:0) + Heptadecanoyl-CoA => TG(i-24:0/a-21:0/17:0) + Coenzyme A; catalyst: Diacylglycerol O-acyltransferase

Proteins
Glycerol-3-phosphate dehydrogenase [NAD(+)], cytoplasmic (Gpd1, P13707)

Metabolites
Anteisoheneicosanoyl-CoA; Coenzyme A; DG(i-24:0/a-21:0/0:0); Dihydroxyacetone phosphate; Glycerol 3-phosphate; Heptadecanoyl-CoA; Hydrogen Ion; Isotetracosanoyl-CoA; LysoPA(i-24:0/0:0); NAD; NADH; PA(i-24:0/a-21:0); Phosphate; TG(i-24:0/a-21:0/17:0); Water

References
PMID 3027100, PMID 3755721, PMID 3015943, PMID 1721057, PMID 16682971, PMID 16141072, PMID 9299423, PMID 14656967, PMID 15367102, PMID 11792863, PMID 11138012, PMID 9789033

Pathway: De Novo Triacylglycerol Biosynthesis TG(i-24:0/a-21:0/17:0) (SMP0149773)